A KEGG organism pathway
Organism: Caldicellulosiruptor acetigenus I77R1B (Prokaryotes > Bacteria > other Bacillota > Caldicellulosiruptor)
Projected from a reference pathway through KEGG orthologs, so not all of it need apply to this organism.

## Reaction sequence 1
Step 1: alpha-D-Glucose => alpha-D-Glucose 6-phosphate. ATP + alpha-D-Glucose <=> ADP + alpha-D-Glucose 6-phosphate (R01786, EC 2.7.1.2). Catalysed by glucokinase: Calkr_2045.
Step 2: alpha-D-Glucose 6-phosphate <=> D-Fructose 6-phosphate (R13199, EC 5.3.1.9). Catalysed by glucose/mannose-6-phosphate isomerase: Calkr_0573.
Step 3: D-Fructose 6-phosphate => D-Fructose 1,6-bisphosphate. ATP + D-Fructose 6-phosphate <=> ADP + D-Fructose 1,6-bisphosphate (R00756, EC 2.7.1.11). Catalysed by 6-phosphofructokinase 1: Calkr_1246; ATP-dependent phosphofructokinase / diphosphate-dependent phosphofructokinase: Calkr_0849.
Step 4: D-Fructose 1,6-bisphosphate <=> Glycerone phosphate + D-Glyceraldehyde 3-phosphate (R01068, EC 4.1.2.13). Catalysed by fructose-bisphosphate aldolase, class II: Calkr_0575, Calkr_1985.
Step 5: Glycerone phosphate <=> D-Glyceraldehyde 3-phosphate. D-Glyceraldehyde 3-phosphate <=> Glycerone phosphate (R01015, EC 5.3.1.1). Catalysed by triosephosphate isomerase (TIM): Calkr_1391.
Step 6: D-Glyceraldehyde 3-phosphate <=> 3-Phospho-D-glyceroyl phosphate. D-Glyceraldehyde 3-phosphate + Orthophosphate + NAD+ <=> 3-Phospho-D-glyceroyl phosphate + NADH + H+ (R01061, EC 1.2.1.12). Catalysed by glyceraldehyde 3-phosphate dehydrogenase (phosphorylating): Calkr_1392.
Step 7: 3-Phospho-D-glyceroyl phosphate <=> 3-Phospho-D-glycerate. ATP + 3-Phospho-D-glycerate <=> ADP + 3-Phospho-D-glyceroyl phosphate (R01512, EC 2.7.2.3). Catalysed by phosphoglycerate kinase: Calkr_1391.
Step 8: 3-Phospho-D-glycerate <=> 2-Phospho-D-glycerate. 2-Phospho-D-glycerate <=> 3-Phospho-D-glycerate (R01518, EC 5.4.2.12). Catalysed by 2,3-bisphosphoglycerate-independent phosphoglycerate mutase: Calkr_1390, Calkr_2237.
Step 9: 2-Phospho-D-glycerate <=> Phosphoenolpyruvate. 2-Phospho-D-glycerate <=> Phosphoenolpyruvate + H2O (R00658, EC 4.2.1.11). Catalysed by enolase 1/2/3: Calkr_1389.
Step 10: Phosphoenolpyruvate => Pyruvate. ATP + Pyruvate <=> ADP + Phosphoenolpyruvate (R00200, EC 2.7.1.40). Catalysed by pyruvate kinase: Calkr_1247.

## Reaction sequence 2
Step 1: D-Fructose 6-phosphate + D-Glyceraldehyde 3-phosphate <=> D-Erythrose 4-phosphate + D-Xylulose 5-phosphate (R01067, EC 2.2.1.1). Catalysed by transketolase: Calkr_0504, Calkr_0505, Calkr_2357.
Step 2: D-Erythrose 4-phosphate + D-Fructose 6-phosphate <=> Sedoheptulose 7-phosphate + D-Glyceraldehyde 3-phosphate. Sedoheptulose 7-phosphate + D-Glyceraldehyde 3-phosphate <=> D-Erythrose 4-phosphate + D-Fructose 6-phosphate (R08575, EC 2.2.1.2). Catalysed by transaldolase: Calkr_1474.
Step 3: Sedoheptulose 7-phosphate + D-Glyceraldehyde 3-phosphate <=> D-Ribose 5-phosphate + D-Xylulose 5-phosphate (R01641, EC 2.2.1.1). Catalysed by transketolase: Calkr_0504, Calkr_0505, Calkr_2357.
Step 4: D-Xylulose 5-phosphate <=> D-Ribulose 5-phosphate. D-Ribulose 5-phosphate <=> D-Xylulose 5-phosphate (R01529, EC 5.1.3.1). Catalysed by ribulose-phosphate 3-epimerase: Calkr_1036.
Step 5: D-Ribulose 5-phosphate <=> D-Ribose 5-phosphate. D-Ribose 5-phosphate <=> D-Ribulose 5-phosphate (R01056, EC 5.3.1.6). Catalysed by ribose 5-phosphate isomerase B: Calkr_0590.

## Reaction sequence 3
Step 1: Oxaloacetate + Acetyl-CoA <=> Citrate. Citrate + CoA <=> Acetyl-CoA + H2O + Oxaloacetate (R00351, EC 2.3.3.3). Catalysed by citrate (Re)-synthase: Calkr_1788, Calkr_1803, Calkr_2241.
Step 2: Citrate => Isocitrate. Citrate <=> cis-Aconitate + H2O (R01325, EC 4.2.1.3). Catalysed by aconitate hydratase: Calkr_1786. Then: Isocitrate <=> cis-Aconitate + H2O (R01900, EC 4.2.1.3). Catalysed by aconitate hydratase: Calkr_1786. Alternatively: Citrate <=> Isocitrate (R01324, EC 4.2.1.3). Catalysed by aconitate hydratase: Calkr_1786.
Step 3: Isocitrate <=> 2-Oxoglutarate. Isocitrate + NAD+ <=> 2-Oxoglutarate + CO2 + NADH + H+ (R00709, EC 1.1.1.41). Catalysed by isocitrate dehydrogenase (NAD+): Calkr_1785.

## Reaction sequence 4
Step 1: L-Serine => O-Acetyl-L-serine. L-Serine + Acetyl-CoA <=> O-Acetyl-L-serine + CoA (R00586, EC 2.3.1.30). Catalysed by serine O-acetyltransferase: Calkr_2255.
Step 2: O-Acetyl-L-serine + Hydrogen sulfide => L-Cysteine. O-Acetyl-L-serine + Hydrogen sulfide <=> L-Cysteine + Acetate (R00897, EC 2.5.1.47). Catalysed by cysteine synthase: Calkr_1148, Calkr_1627.

## Reaction sequence 5
Step 1: Acetyl-CoA <=> Acetyl phosphate. Acetyl-CoA + Orthophosphate <=> CoA + Acetyl phosphate (R00230, EC 2.3.1.8). Catalysed by phosphate acetyltransferase: Calkr_1479.
Step 2: Acetyl phosphate <=> Acetate. ATP + Acetate <=> ADP + Acetyl phosphate (R00315, EC 2.7.2.1). Catalysed by acetate kinase: Calkr_1478.

## Reaction sequence 6 (genes listed for only part of it)
Step 1: D-Gluconic acid => 2-Dehydro-3-deoxy-D-gluconate. Reaction R01538. No gene is listed for this step.
Step 2: 2-Dehydro-3-deoxy-D-gluconate => 2-Dehydro-3-deoxy-6-phospho-D-gluconate. ATP + 2-Dehydro-3-deoxy-D-gluconate <=> ADP + 2-Dehydro-3-deoxy-6-phospho-D-gluconate (R01541, EC 2.7.1.45). Catalysed by 2-dehydro-3-deoxygluconokinase: Calkr_1980.
Step 3: 2-Dehydro-3-deoxy-6-phospho-D-gluconate <=> D-Glyceraldehyde 3-phosphate + Pyruvate (R05605, EC 4.1.2.14). Catalysed by 2-dehydro-3-deoxyphosphogluconate aldolase / (4S)-4-hydroxy-2-oxoglutarate aldolase: Calkr_1981.
Step 4: D-Glyceraldehyde 3-phosphate <=> 3-Phospho-D-glyceroyl phosphate. Reaction R01061 (Calkr_1392), as in step 6 of reaction sequence 1.
Step 5: 3-Phospho-D-glyceroyl phosphate <=> 3-Phospho-D-glycerate. Reaction R01512 (Calkr_1391), as in step 7 of reaction sequence 1.

## Reaction sequence 7 (genes listed for only part of it)
Step 1: 3-Phospho-D-glycerate => 3-Phosphonooxypyruvate. 3-Phospho-D-glycerate + NAD+ <=> 3-Phosphonooxypyruvate + NADH + H+ (R01513, EC 1.1.1.95). Catalysed by D-3-phosphoglycerate dehydrogenase / 2-oxoglutarate reductase: Calkr_0457.
Step 2: 3-Phosphonooxypyruvate => O-Phospho-L-serine. Reaction R04173. No gene is listed for this step.
Step 3: O-Phospho-L-serine => L-Serine. O-Phospho-L-serine + H2O <=> L-Serine + Orthophosphate (R00582, EC 3.1.3.3). Catalysed by phosphoserine phosphatase: Calkr_1309.

## Further reactions
- Fumarate <=> (S)-Malate. (S)-Malate <=> Fumarate + H2O (R01082, EC 4.2.1.2). Catalysed by fumarate hydratase subunit alpha: Calkr_2613; fumarate hydratase subunit beta: Calkr_1811.
- Acetyl-CoA <=> Pyruvate. 2 Reduced ferredoxin + Acetyl-CoA + CO2 + 2 H+ <=> 2 Oxidized ferredoxin + Pyruvate + CoA (R01196, EC 1.2.7.1, 1.2.7.11). Catalysed by pyruvate ferredoxin oxidoreductase alpha subunit: Calkr_0644, Calkr_1722; pyruvate ferredoxin oxidoreductase beta subunit: Calkr_0645; pyruvate ferredoxin oxidoreductase delta subunit: Calkr_0643; pyruvate ferredoxin oxidoreductase gamma subunit: Calkr_0642, Calkr_1723; 2-oxoglutarate/2-oxoacid ferredoxin oxidoreductase subunit alpha: Calkr_1085; 2-oxoglutarate/2-oxoacid ferredoxin oxidoreductase subunit beta: Calkr_1086.
- D-Erythrose 4-phosphate + Glycerone phosphate => Sedoheptulose 1,7-bisphosphate. Sedoheptulose 1,7-bisphosphate <=> Glycerone phosphate + D-Erythrose 4-phosphate (R01829, EC 4.1.2.13). Catalysed by fructose-bisphosphate aldolase, class II: Calkr_0575, Calkr_1985.
- Pyruvate => Phosphoenolpyruvate. ATP + Pyruvate + Orthophosphate <=> AMP + Phosphoenolpyruvate + Diphosphate (R00206, EC 2.7.9.1). Catalysed by pyruvate, orthophosphate dikinase: Calkr_1394.
- Succinyl-CoA <=> 2-Oxoglutarate. 2 Reduced ferredoxin + Succinyl-CoA + CO2 + 2 H+ <=> 2 Oxidized ferredoxin + 2-Oxoglutarate + CoA (R01197, EC 1.2.7.11, 1.2.7.3). Catalysed by 2-oxoglutarate/2-oxoacid ferredoxin oxidoreductase subunit alpha: Calkr_1085; 2-oxoglutarate/2-oxoacid ferredoxin oxidoreductase subunit beta: Calkr_1086; 2-oxoglutarate ferredoxin oxidoreductase subunit delta: Calkr_1084; 2-oxoglutarate ferredoxin oxidoreductase subunit gamma: Calkr_1087.
- Glycine => L-Serine. 5,10-Methylenetetrahydrofolate + Glycine + H2O <=> Tetrahydrofolate + L-Serine (R00945, EC 2.1.2.1). Catalysed by glycine hydroxymethyltransferase: Calkr_1049.
- (S)-Malate <=> Pyruvate. (S)-Malate + NAD+ <=> Pyruvate + CO2 + NADH + H+ (R00214, EC 1.1.1.38). Catalysed by malate dehydrogenase (oxaloacetate-decarboxylating): Calkr_1051.
- CO2 <=> Formylmethanofuran. Formylmethanofuran + 2 Oxidized ferredoxin + H2O <=> Methanofuran + 2 Reduced ferredoxin + CO2 + 2 H+ (R03015, EC 1.2.7.12). Catalysed by formylmethanofuran dehydrogenase subunit E: Calkr_0261.
- CO2 <=> CO. CO + H2O + 2 Oxidized ferredoxin <=> CO2 + 2 Reduced ferredoxin + 2 H+ (R07157, EC 1.2.7.4). Catalysed by anaerobic carbon-monoxide dehydrogenase iron sulfur subunit: Calkr_0176, Calkr_1891, Calkr_2404; anaerobic carbon-monoxide dehydrogenase catalytic subunit: Calkr_0175.
- Formate + Tetrahydrofolate => 10-Formyltetrahydrofolate. Tetrahydrofolate + Formate + ATP <=> ADP + Orthophosphate + 10-Formyltetrahydrofolate (R00943, EC 6.3.4.3). Catalysed by formate--tetrahydrofolate ligase: Calkr_0370.
- 10-Formyltetrahydrofolate => 5,10-Methenyltetrahydrofolate. 5,10-Methenyltetrahydrofolate + H2O <=> 10-Formyltetrahydrofolate + H+ (R01655, EC 3.5.4.9). Catalysed by methylenetetrahydrofolate dehydrogenase (NADP+) / methenyltetrahydrofolate cyclohydrolase: Calkr_0968.
- 5,10-Methenyltetrahydrofolate => 5,10-Methylenetetrahydrofolate. 5,10-Methylenetetrahydrofolate + NADP+ <=> 5,10-Methenyltetrahydrofolate + NADPH (R01220, EC 1.5.1.5). Catalysed by methylenetetrahydrofolate dehydrogenase (NADP+) / methenyltetrahydrofolate cyclohydrolase: Calkr_0968.
- D-Ribose 5-phosphate <=> 5-Phospho-alpha-D-ribose 1-diphosphate. ATP + D-Ribose 5-phosphate <=> AMP + 5-Phospho-alpha-D-ribose 1-diphosphate (R01049, EC 2.7.6.1). Catalysed by ribose-phosphate pyrophosphokinase: Calkr_0594.
- D-Glyceraldehyde => D-Glycerate. D-Glyceraldehyde + H2O + Oxidized ferredoxin <=> D-Glycerate + H+ + Reduced ferredoxin (R08571, EC 1.2.7.5). Catalysed by aldehyde:ferredoxin oxidoreductase: Calkr_1890.
- alpha-D-Glucose 6-phosphate <=> beta-D-Fructose 6-phosphate (R02740, EC 5.3.1.9). Catalysed by glucose/mannose-6-phosphate isomerase: Calkr_0573.
- Formylmethanofuran => Formate. Formylmethanofuran + H2O <=> Formate + Methanofuran (R08060, EC 1.2.7.12). Catalysed by formylmethanofuran dehydrogenase subunit E: Calkr_0261.

This pathway is Carbon metabolism - Caldicellulosiruptor acetigenus I77R1B.
KEGG pathway cki01200
Class: Pathway map

Carbon metabolism is the most basic aspect of life. This map presents an overall view of central carbon metabolism, where the number of carbons is shown for each compound denoted by a circle, excluding a cofactor (CoA, CoM, THF, or THMPT) that is replaced by an asterisk. The map contains carbon utilization pathways of glycolysis (map00010), pentose phosphate pathway (map00030), and citrate cycle (map00020), and six known carbon fixation pathways (map00710 and map00720) as well as some pathways of methane metabolism (map00680). The six carbon fixation pathways are: (1) reductive pentose phosphate cycle (Calvin cycle) in plants and cyanobacteria that perform oxygenic photosynthesis, (2) reductive citrate cycle in photosynthetic green sulfur bacteria and some chemolithoautotrophs, (3) 3-hydroxypropionate bi-cycle in photosynthetic green nonsulfur bacteria, two variants of 4-hydroxybutyrate pathways in Crenarchaeota called (4) hydroxypropionate-hydroxybutyrate cycle and (5) dicarboxylate-hydroxybutyrate cycle, and (6) reductive acetyl-CoA pathway in methanogenic bacteria.

## Modules complete in this genome
- Cysteine biosynthesis, serine => cysteine (M00021)
- Citrate cycle, first carbon oxidation, oxaloacetate => 2-oxoglutarate (M00010)
- Glycolysis, core module involving three-carbon compounds (M00002)
- PRPP biosynthesis, ribose-5P => PRPP (M00005)
- Glycolysis (Embden-Meyerhof pathway), glucose => pyruvate (M00001)
- Pentose phosphate pathway, non-oxidative phase, fructose-6P => ribose-5P (M00007)
- Phosphate acetyltransferase-acetate kinase pathway, acetyl-CoA => acetate (M00579)
- Pyruvate oxidation, pyruvate => acetyl-CoA (M00307)
